Pentose phosphate pathway in Pseudomonas alcaliphila 34
Subsystem of AGORA 1.03 Pseudomonas alcaliphila 34, a genome-scale metabolic model of Pseudomonas alcaliphila 34. It holds 18 reactions and 20 genes.

- Sedoheptulose 1,7-bisphosphate <-> Dihydroxyacetone phosphate + D-Erythrose 4-phosphate in the cytosol. Sedoheptulose 1,7-bisphosphate D-glyceraldehyde-3-phosphate-lyase (EC 4.1.2, 4.1.2.13), encoded by g.25866.CDS.3800.
- Glyceraldehyde 3-phosphate + Sedoheptulose 7-phosphate <-> D-Erythrose 4-phosphate + D-Fructose 6-phosphate in the cytosol. Transaldolase (EC 2.2.1.2), encoded by 1248438.3.peg.4853.
- D-Erythrose 4-phosphate + D-xylulose 5-phosphate(2-) <-> D-Fructose 6-phosphate + Glyceraldehyde 3-phosphate in the cytosol. Transketolase (EC 2.2.1.1), encoded by 1248438.3.peg.3029 or 1248438.3.peg.3030 or 1248438.3.peg.3968.
- 2-Dehydro-3-deoxy-D-gluconate 6-phosphate <-> Glyceraldehyde 3-phosphate + pyruvate in the cytosol. 2-dehydro-3-deoxy-D-gluconate-6-phosphate, encoded by 1248438.3.peg.126.
- alpha-D-Ribose 5-phosphate + D-xylulose 5-phosphate(2-) <-> Glyceraldehyde 3-phosphate + Sedoheptulose 7-phosphate in the cytosol. Transketolase (EC 2.2.1.1), encoded by 1248438.3.peg.3029 or 1248438.3.peg.3030 or 1248438.3.peg.3968.
- Gluconolactone + Water <-> D-gluconate + proton in the cytosol. D-Glucono-1,5-lactone lactonohydrolase, encoded by 1248438.3.peg.287 or 1248438.3.peg.725.
- D-gluconate -> 2-Dehydro-3-deoxy-D-gluconate + Water in the cytosol. Gluconate dehydratase, encoded by g.25866.CDS.3301.
- ATP + D-gluconate -> 6-Phospho-D-gluconate + ADP + proton in the cytosol. gluconokinase (EC 2.7.1.12), encoded by g.25866.CDS.2450 or g.25866.CDS.2450.
- 6-Phospho-D-gluconate -> 2-Dehydro-3-deoxy-D-gluconate 6-phosphate + Water in the cytosol. 6-phosphogluconate dehydratase (EC 4.2.1.12), encoded by 1248438.3.peg.3384.
- beta-D-glucose 6-phosphate + Nicotinamide adenine dinucleotide phosphate <-> 6-phospho-D-glucono-1,5-lactone + proton + Nicotinamide adenine dinucleotide phosphate - reduced in the cytosol. beta-D-Glucose-6-phosphateNADP+ 1-oxoreductase (EC 1.1.1.363, 1.1.1.49), encoded by 1248438.3.peg.128 or 1248438.3.peg.1514.
- D-Glucose 6-phosphate + Nicotinamide adenine dinucleotide phosphate <-> 6-phospho-D-glucono-1,5-lactone + proton + Nicotinamide adenine dinucleotide phosphate - reduced in the cytosol. Glucose 6-Phosphate Dehydrogenase (EC 1.1.1.363, 1.1.1.49), encoded by 1248438.3.peg.128 or 1248438.3.peg.1514.
- 6-phospho-D-glucono-1,5-lactone + Water -> 6-Phospho-D-gluconate + proton in the cytosol. 6-Phosphogluconolactonase (EC 3.1.1.31), encoded by 1248438.3.peg.127.
- alpha-D-Ribose 1-phosphate <-> alpha-D-Ribose 5-phosphate in the cytosol. Phosphopentomutase (EC 5.4.2, 5.4.2.2, 5.4.2.7), no gene assigned.
- ATP + alpha-D-Ribose 5-phosphate <-> AMP + proton + 5-Phospho-alpha-D-ribose 1-diphosphate in the cytosol. Phosphoribosylpyrophosphate Synthetase (EC 2.7.6.1), encoded by g.25866.CDS.3528.
- alpha-D-Ribose 5-phosphate <-> D-ribulose 5-phosphate(2-) in the cytosol. Ribose-5-Phosphate Isomerase (EC 5.3.1.6), encoded by 1248438.3.peg.1249.
- D-ribulose 5-phosphate(2-) <-> D-xylulose 5-phosphate(2-) in the cytosol. Ribulose 5-Phosphate 3-Epimerase (EC 5.1.3.1), encoded by g.25866.CDS.24 or g.25866.CDS.1790.
- hydrogenphosphate + D-xylulose 5-phosphate(2-) -> Acetyl phosphate + Glyceraldehyde 3-phosphate + Water in the cytosol. D-Xylulose 5-phosphate D-glyceraldehyde-3-phosphate-lyase, encoded by g.25866.CDS.3960.
- ATP + D-xylulose -> ADP + proton + D-xylulose 5-phosphate(2-) in the cytosol. Xylulokinase (EC 2.7.1.17), encoded by g.25866.CDS.1247.